One subsystem of AGORA2 Escherichia coli KTE121, a genome-scale metabolic model of Escherichia coli KTE121, version 2.01: 16 reactions and 19 genes.

- D-ribulose 5-phosphate(2-) -> 3,4-dihydroxy-2-butanone 4-phosphate + Formate + H+ in the cytosol. 3,4-Dihydroxy-2-butanone-4-phosphate synthase (EC 4.1.99.12), encoded by 1182711.3.2897_6.peg. MetaNetX MNXR26412.
- 4-(1-D-Ribitylamino)-5-aminouracil + 3,4-dihydroxy-2-butanone 4-phosphate -> 6,7-Dimethyl-8-(1-D-ribityl)lumazine + 2 H2O + phosphate in the cytosol. riboflavin synthase (EC 2.5.1.9), encoded by 1182711.3.4902_8.peg. MetaNetX MNXR82301.
- 2 6,7-Dimethyl-8-(1-D-ribityl)lumazine -> 4-(1-D-Ribitylamino)-5-aminouracil + Riboflavin in the cytosol. riboflavin synthase (EC 2.5.1.9), encoded by 1182711.3.1147_10.peg. MetaNetX MNXR84099.
- CTP + Riboflavin <-> CDP + FMN + H+ in the cytosol. CTP:riboflavin 5-phosphotransferase, encoded by WP_001309778.1.
- FMN + H2O -> phosphate + Riboflavin in the cytosol. Acid Phosphatase (FMN) (EC 3.1.3.2), encoded by WP_000114258.1. MetaNetX MNXR68280.
- ATP + Riboflavin -> ADP + FMN + H+ in the cytosol. Riboflavin Kinase (EC 2.7.1.26), encoded by 1182711.3.4491_19_17.peg. KEGG R00549; MetaNetX MNXR103429.
- ATP + FMN + H+ -> FAD + Diphosphate in the cytosol. FMN Adenylyltransferase (EC 2.7.7.2), encoded by 1182711.3.4491_19_17.peg. Rhea 17240; KEGG R00161; MetaNetX MNXR95501.
- FMN + H+ + NADH -> Reduced FMN + NAD+ in the cytosol. FMN reductase (EC 1.5.1.29), encoded by WP_001028095.1 or A1Y9_RS23075. MetaNetX MNXR69003.
- 2,5-Diamino-6-(ribosylamino)-4-(3H)-pyrimidinone 5-phosphate + H2O + H+ -> 5-Amino-6-(5-phosphoribosylamino)uracil + Ammonium in the cytosol. diaminohydroxyphosphoribosylaminopryrimidine deaminase (25drapp) (EC 3.5.4.26), encoded by 1182711.3.4901_2_5.peg.
- 5-Amino-6-(5-phosphoribosylamino)uracil + H+ + NADPH -> 5-Amino-6-(5-phosphoribitylamino)uracil + NADP+ in the cytosol. 5-amino-6-(5-phosphoribosylamino)uracil reductase (EC 1.1.1.193), encoded by 1182711.3.4901_2_5.peg. MetaNetX MNXR745.
- 5-Amino-6-(5-phosphoribitylamino)uracil + H2O -> 4-(1-D-Ribitylamino)-5-aminouracil + phosphate in the cytosol. pyrimidine phosphatase (EC 3.1.3.-), encoded by WP_001298457.1. MetaNetX MNXR4352.
- 4 Fe2+ + 4 H+ + O2 -> 4 Fe3+ + 2 H2O in the cytosol. Ferroxidase (EC 1.16.3.1), encoded by A1Y9_RS23715. MetaNetX MNXR2250.
- GTP + 3 H2O -> 2,5-Diamino-6-hydroxy-4-(5-phosphoribosylamino)-pyrimidine + Formate + 2 H+ + Diphosphate in the cytosol. GTP cyclohydrolase II (EC 3.5.4.25), encoded by 1182711.3.734.peg. MetaNetX MNXR2835.
- 2,5-Diamino-6-hydroxy-4-(5-phosphoribosylamino)-pyrimidine + H2O + H+ -> 5-Amino-6-(5-phosphoribosylamino)uracil + Ammonium in the cytosol. diaminohydroxyphosphoribosylaminopyrimidine deaminase (EC 3.5.4.26), encoded by (A1Y9_RS01695 and A1Y9_RS01695) or (A1Y9_RS12390 or WP_000012245.1). MetaNetX MNXR82287.
- ATP + GTP -> AMP + Guanosine 3-diphosphate 5-triphosphate + H+ in the cytosol. GTP diphosphokinase (EC 2.7.6.5), encoded by A1Y9_RS13020 or A1Y9_RS08160. MetaNetX MNXR69192.
- H2O + NMN -> phosphate + N-Ribosylnicotinamide in the cytosol. 5-Nucleotidase (dTMP) (EC 3.1.3.35, 3.1.3.5, 3.1.3.89), encoded by A1Y9_RS01360 or A1Y9_RS05585. MetaNetX MNXR15016.

Genes: WP_000114258.1, 1182711.3.4901_2_5.peg, 1182711.3.2897_6.peg, A1Y9_RS01695, A1Y9_RS12390, WP_000012245.1, A1Y9_RS23715, 1182711.3.4491_19_17.peg, WP_001028095.1, A1Y9_RS23075, 1182711.3.734.peg, A1Y9_RS13020, A1Y9_RS08160, A1Y9_RS01360, A1Y9_RS05585, WP_001298457.1, WP_001309778.1, 1182711.3.4902_8.peg, 1182711.3.1147_10.peg

Subsystem: Vitamin B2 metabolism